Arginine and proline metabolism in Escherichia coli str. K-12 substr. MG1655
Subsystem of iJR904 (mtefagh/sparseQFCA.jl), a genome-scale metabolic model of Escherichia coli str. K-12 substr. MG1655. It holds 14 reactions and 61 genes.
The model file names no subsystems; reactions are grouped by the subsystem or pathway that their identifiers have in BiGG, VMH, KEGG or MetaCyc, so a group may be only a fragment of its pathway.

- H2O + Nicotinamide adenine dinucleotide phosphate + Succinic semialdehyde => 2 H+ + Nicotinamide adenine dinucleotide phosphate - reduced + Succinate in the cytosol. Succinate-semialdehyde dehydrogenase (NADP) (EC 1.2.1.16, 1.2.1.79), encoded by gabD [b2661].
- 2.42514e-13 2-Hydroxy-3-oxopropanoate [cytosol] + 4.96271 2-keto-4-methylthiobutyrate [cytosol] + 2.60465 (R)-3-Hydroxytetradecanoyl-[acyl-carrier protein] [cytosol] + 4.44089e-16 C'-(3-Indolyl)-glycerol 3-phosphate [cytosol] + 2.03444e-15 3-Methyl-2-oxobutanoate [cytosol] + 2.03444e-15 L-Alanine [cytosol] + 2.00165 ATP C10H12N5O13P3 [cytosol] + 6.67201e-18 CDPdiacylglycerol (E coli) [cytosol] + Dihydroxyacetone phosphate [cytosol] + 1.10284e-15 DUMP C9H11N2O8P [cytosol] + 92000 Flavin adenine dinucleotide oxidized [cytosol] + 1.55198e-12 Alpha-D-Galactose 1-phosphate [cytosol] + 1.63181 D-Glucose [cytosol] + 4.96271 L-Glutamate [cytosol] + 3.0849 GTP C10H12N5O14P3 [cytosol] + 44.4802 H+ [extracellular space] + Iminoaspartate [cytosol] + 4.66829e-16 Indole [cytosol] + 1.02041e-16 5,10-Methylenetetrahydrofolate [cytosol] + 1 Ammonium [cytosol] + Ornithine [cytosol] + 4.04429 5-Phospho-alpha-D-ribose 1-diphosphate [cytosol] + 0.212308 Phosphatidylserine (Ecoli) [cytosol] + Putrescine [cytosol] + 1.24452e-15 L-Serine [cytosol] + 92000 Succinate [cytosol] + 1.5859e-15 L-Threonine [cytosol] + 3.07692 Reduced thioredoxin [cytosol] + 4.89688 Tetradecanoate (n-C14:0) [extracellular space] + 6.60706e-15 L-Tyrosine [cytosol] + 2.60465 UDP-N-acetyl-D-glucosamine [cytosol] + 7.76686e-18 Undecaprenyl-diphospho-N-acetylmuramoyl-L-alanyl-D-glutamyl-meso-2,6-diaminopimeloyl-D-alanyl-D-alanine [cytosol] + 1.55198e-12 UDPglucose [cytosol] + 0.661273 Uracil [cytosol] + 3.83962e-14 Uracil [extracellular space] + 33.2772 Uridine [extracellular space] + 2.17319e-15 UTP C9H11N2O15P3 [cytosol] + 0.000181159 L-Valine [extracellular space] + 8.46744 Xanthine [extracellular space] + 0.161359 Xanthosine [cytosol] + 6.32178e-15 D-Xylose [extracellular space] + 0.00147138 D-Xylulose [cytosol] => 1.5859e-15 2-Oxobutanoate [cytosol] + 4-Aminobutanoate [cytosol] + 2.60465 ACP [cytosol] + 0.00165254 ADP C10H12N5O10P2 [cytosol] + 3.96271 2-Oxoglutarate [cytosol] + AMP C10H12N5O7P [cytosol] + 3.33601e-16 CMP C9H12N3O8P [cytosol] + 11.6154 CO2 [cytosol] + 3.07692 DGTP C10H12N5O13P3 [cytosol] + 1.02041e-16 7,8-Dihydrofolate [cytosol] + 1.02041e-16 DTMP C10H13N2O8P [cytosol] + 1.0008e-15 DUDP C9H11N2O11P2 [cytosol] + 2.17319e-15 DUTP C9H11N2O14P3 [cytosol] + 92000 Flavin adenine dinucleotide reduced [cytosol] + 1.63181 D-Fructose [cytosol] + 92000 Fumarate [cytosol] + 1.55198e-12 D-Glucose 1-phosphate [cytosol] + 4.44089e-16 Glyceraldehyde 3-phosphate [cytosol] + 0.00798132 GDP C10H12N5O11P2 [cytosol] + L-Glutamate [extracellular space] + 2.42514e-13 (R)-Glycerate [cytosol] + 4.07674 H2O [cytosol] + 34.8744 H+ [cytosol] + 4.96271 L-Methionine [cytosol] + 2.42514e-13 Nicotinamide adenine dinucleotide [cytosol] + 1 Nicotinamide adenine dinucleotide - reduced [cytosol] + Ornithine [extracellular space] + 0.212308 Phosphatidylethanolamine (ecoli) [cytosol] + 1.00018 Phosphate [cytosol] + 6.04429 Diphosphate [cytosol] + 2.03444e-15 Pyruvate [cytosol] + 3.07692 Oxidized thioredoxin [cytosol] + 9.10918e-16 L-Tryptophan [cytosol] + 4.89688 Tetradecanoate (n-C14:0) [cytosol] + 6.60706e-15 L-Tyrosine [extracellular space] + 2.60465 UDP-3-O-(3-hydroxytetradecanoyl)-N-acetylglucosamine [cytosol] + 7.76686e-18 Undecaprenyl-diphospho-N-acetylmuramoyl-(N-acetylglucosamine)-L-ala-D-glu-meso-2,6-diaminopimeloyl-D-ala-D-ala [cytosol] + 7.76686e-18 UDP C9H11N2O12P2 [cytosol] + 1.55198e-12 UDPgalactose [cytosol] + 0.669255 UMP C9H11N2O9P [cytosol] + 33.2692 Uridine [cytosol] + 0.000181159 L-Valine [cytosol] + 6.08443 Xanthine [cytosol] + 2.38301 Xanthosine 5'-phosphate [cytosol] + 0.161359 Xanthosine [extracellular space] + 0.00147138 D-Xylulose 5-phosphate [cytosol] + 6.32176e-15 D-Xylose [cytosol]. Aminobutyraldehyde dehydrogenase (EC 1.2.1.-, 1.2.1.19, 1.2.1.3), encoded by gltP [b4077] and nadE [b1740] and nadD [b0639] and nadC [b0109] and psd [b4160] and pssA [b2585] and potE [b0692] and potE [b0692] and nadA [b0750] and nrdD [b4238] and nrdD [b4238] and sdhC [b0721] and sdhD [b0722] and sdhA [b0723] and sdhB [b0724] and ilvA [b3772] and thyA [b2827] and trpA [b1260] and trpB [b1261] and trpA [b1260] and trpB [b1261] and garR [b3125] and fadL [b2344] and tyrP [b1907] and lpxA [b0181] and murG [b0090] and galT [b0758] and upp [b2498] and uraA [b2497] and pyrH [b0171] and udk [b2066] and nupG [b2964] and xapB [b2406] and livF [b3454] and livG [b3455] and livM [b3456] and livH [b3457] and livJ [b3460] and brnQ [b0401] and avtA [b3572] and xanP [b3654] and gpt [b0238] and xapB [b2406] and xylA [b3565] and xylA [b3565] and xylB [b3564] and xylF [b3566] and xylG [b3567] and xylH [b3568] and xylE [b4031].
- 2-Oxoglutarate + Ornithine => L-Glutamate 5-semialdehyde + L-Glutamate in the cytosol. Ornithine transaminase (EC 2.6.1.13), encoded by patA [b3073].
- 2.30246e-16 2-Hydroxy-3-oxopropanoate [cytosol] + 9.92043e-16 C'-(3-Indolyl)-glycerol 3-phosphate [cytosol] + 1.15646 ATP C10H12N5O13P3 [cytosol] + 1.77636e-15 D-Glucose [cytosol] + L-Glutamate [cytosol] + 1.21893 GTP C10H12N5O14P3 [cytosol] + 0.156464 H2O [cytosol] + 5.78988 H+ [extracellular space] + 2.30246e-16 Nicotinamide adenine dinucleotide - reduced [cytosol] + Nicotinamide adenine dinucleotide phosphate - reduced [cytosol] + 3093.33 5-Phospho-alpha-D-ribose 1-diphosphate [cytosol] + 1.9221 Tetradecanoate (n-C14:0) [extracellular space] + 1.21893 Uridine [cytosol] + 0.156464 L-Valine [extracellular space] + 3093.33 Xanthine [cytosol] + 1.55527e-14 Xanthosine [cytosol] + 29.4323 D-Xylose [cytosol] + 3.86778 D-Xylose [extracellular space] => 1.15646 ADP C10H12N5O10P2 [cytosol] + 1.77636e-15 D-Fructose [cytosol] + 9.92043e-16 Glyceraldehyde 3-phosphate [cytosol] + 1.21893 GDP C10H12N5O11P2 [cytosol] + L-Glutamate 5-semialdehyde [cytosol] + 2.30246e-16 (R)-Glycerate [cytosol] + 6.16528 H+ [cytosol] + 9.92043e-16 Indole [cytosol] + 2.30246e-16 Nicotinamide adenine dinucleotide [cytosol] + Nicotinamide adenine dinucleotide phosphate [cytosol] + 1.15646 Phosphate [cytosol] + 3093.33 Diphosphate [cytosol] + 1.9221 Tetradecanoate (n-C14:0) [cytosol] + 1.21893 UMP C9H11N2O9P [cytosol] + 0.156464 L-Valine [cytosol] + 3.44019e-14 Xanthine [extracellular space] + 3093.33 Xanthosine 5'-phosphate [cytosol] + 1.55527e-14 Xanthosine [extracellular space] + 33.3001 D-Xylulose [cytosol]. Glutamate-5-semialdehyde dehydrogenase (EC 1.2.1.41), encoded by proA [b0243] and proB [b0242] and trpA [b1260] and trpB [b1261] and garR [b3125] and fadL [b2344] and udk [b2066] and livF [b3454] and livG [b3455] and livM [b3456] and livH [b3457] and livJ [b3460] and xanP [b3654] and gpt [b0238] and xapB [b2406] and xylA [b3565] and xylA [b3565] and xylE [b4031].
- 1 2-Hydroxy-3-oxopropanoate [cytosol] + 0.911219 2-keto-4-methylthiobutyrate [cytosol] + 4.79206 C'-(3-Indolyl)-glycerol 3-phosphate [cytosol] + 1.18397e-13 3-Methyl-2-oxobutanoate [cytosol] + 1.18397e-13 L-Alanine [cytosol] + L-Arginine [cytosol] + 0.00455031 ATP C10H12N5O13P3 [cytosol] + 8.68798e-16 DUMP C9H11N2O8P [cytosol] + 2.27245e-15 Alpha-D-Galactose 1-phosphate [cytosol] + 6.21725e-14 D-Glucose [cytosol] + 0.911219 L-Glutamate [cytosol] + 0.0663142 GTP C10H12N5O14P3 [cytosol] + H2O [cytosol] + 2.38085 H+ [extracellular space] + 8.68798e-16 5,10-Methylenetetrahydrofolate [cytosol] + 1 Nicotinamide adenine dinucleotide - reduced [cytosol] + 1.51773 5-Phospho-alpha-D-ribose 1-diphosphate [cytosol] + 3.55787e-17 L-Serine [cytosol] + 1.5859e-15 L-Threonine [cytosol] + 1.77636e-15 Reduced thioredoxin [cytosol] + 0.545482 Tetradecanoate (n-C14:0) [extracellular space] + 5.21408e-15 L-Tyrosine [cytosol] + 1.18113e-18 UDP-N-acetyl-D-glucosamine [cytosol] + 1.18113e-18 Undecaprenyl-diphospho-N-acetylmuramoyl-L-alanyl-D-glutamyl-meso-2,6-diaminopimeloyl-D-alanyl-D-alanine [cytosol] + 2.27245e-15 UDPglucose [cytosol] + 1.51773 Uracil [cytosol] + 4.9387e-13 Uracil [extracellular space] + 1.16046 Uridine [extracellular space] + 1.77636e-15 UTP C9H11N2O15P3 [cytosol] + 0.963276 Xanthine [extracellular space] + 0.28837 Xanthosine [cytosol] + 7.94379e-05 D-Xylose [cytosol] + 5.59638e-15 D-Xylose [extracellular space] + 0.00447087 D-Xylulose [cytosol] => 1.5859e-15 2-Oxobutanoate [cytosol] + 0.00455031 ADP C10H12N5O10P2 [cytosol] + 0.911219 2-Oxoglutarate [cytosol] + CO2 [cytosol] + 8.68798e-16 7,8-Dihydrofolate [cytosol] + 8.68798e-16 DTMP C10H13N2O8P [cytosol] + 1.77636e-15 DUTP C9H11N2O14P3 [cytosol] + 6.21725e-14 D-Fructose [cytosol] + 2.27245e-15 D-Glucose 1-phosphate [cytosol] + 4.79206 Glyceraldehyde 3-phosphate [cytosol] + 0.0663142 GDP C10H12N5O11P2 [cytosol] + 1 (R)-Glycerate [cytosol] + 0.451715 H+ [cytosol] + 4.79206 Indole [cytosol] + 0.911219 L-Methionine [cytosol] + 1 Nicotinamide adenine dinucleotide [cytosol] + 1.5859e-15 Ammonium [cytosol] + 5.02406e-15 Phosphate [cytosol] + 1.51773 Diphosphate [cytosol] + Putrescine [cytosol] + 1.18397e-13 Pyruvate [cytosol] + 1.77636e-15 Oxidized thioredoxin [cytosol] + 3.55787e-17 L-Tryptophan [cytosol] + 0.545482 Tetradecanoate (n-C14:0) [cytosol] + 5.21408e-15 L-Tyrosine [extracellular space] + 1.18113e-18 Undecaprenyl-diphospho-N-acetylmuramoyl-(N-acetylglucosamine)-L-ala-D-glu-meso-2,6-diaminopimeloyl-D-ala-D-ala [cytosol] + 1.18113e-18 UDP C9H11N2O12P2 [cytosol] + 2.27245e-15 UDPgalactose [cytosol] + 1.58405 UMP C9H11N2O9P [cytosol] + 1.09415 Uridine [cytosol] + 1.18395e-13 L-Valine [cytosol] + 2.1156e-18 L-Valine [extracellular space] + 0.963276 Xanthine [cytosol] + 4.17444e-14 Xanthosine 5'-phosphate [cytosol] + 0.28837 Xanthosine [extracellular space] + 0.00455031 D-Xylulose 5-phosphate [cytosol]. Agmatinase (EC 3.5.3.11), encoded by speB [b2937] and adiA [b4117] and nrdD [b4238] and ilvA [b3772] and thyA [b2827] and trpA [b1260] and trpB [b1261] and trpA [b1260] and trpB [b1261] and garR [b3125] and fadL [b2344] and tyrP [b1907] and murG [b0090] and galT [b0758] and upp [b2498] and uraA [b2497] and glpF [b3927] and udk [b2066] and nupG [b2964] and xapB [b2406] and livF [b3454] and livG [b3455] and livM [b3456] and livH [b3457] and livJ [b3460] and brnQ [b0401] and avtA [b3572] and xanP [b3654] and gpt [b0238] and xapB [b2406] and xylA [b3565] and xylA [b3565] and xylB [b3564] and xylF [b3566] and xylG [b3567] and xylH [b3568] and xylE [b4031].
- 6.78856e-13 2-Hydroxy-3-oxopropanoate [cytosol] + 0.325021 2-keto-4-methylthiobutyrate [cytosol] + 152.775 C'-(3-Indolyl)-glycerol 3-phosphate [cytosol] + 93.7993 3-Methyl-2-oxobutanoate [cytosol] + 0.674979 2-Oxoglutarate [cytosol] + 93.7993 L-Alanine [cytosol] + L-Arginine [cytosol] + 0.000394909 ATP C10H12N5O13P3 [cytosol] + 2.28057e-16 DUMP C9H11N2O8P [cytosol] + 1.95497e-13 Alpha-D-Galactose 1-phosphate [cytosol] + 1.98665 D-Glucose [cytosol] + 0.0217231 GTP C10H12N5O14P3 [cytosol] + 4 H2O [cytosol] + 5.30501 H+ [extracellular space] + 2.28057e-16 5,10-Methylenetetrahydrofolate [cytosol] + 1 Nicotinamide adenine dinucleotide [cytosol] + 4.96692 5-Phospho-alpha-D-ribose 1-diphosphate [cytosol] + 7.94966e-18 L-Serine [cytosol] + Succinyl-CoA [cytosol] + 0.317839 Tetradecanoate (n-C14:0) [extracellular space] + 1.70348e-14 L-Tyrosine [cytosol] + 3.84696e-18 UDP-N-acetyl-D-glucosamine [cytosol] + 3.84696e-18 Undecaprenyl-diphospho-N-acetylmuramoyl-L-alanyl-D-glutamyl-meso-2,6-diaminopimeloyl-D-alanyl-D-alanine [cytosol] + 1.95497e-13 UDPglucose [cytosol] + 4.6292e-12 Uracil [extracellular space] + 6.2439 Uridine [extracellular space] + 4.96692 Xanthine [cytosol] + 8.12165e-14 Xanthine [extracellular space] + 1.25673 Xanthosine [cytosol] + 9.46192e-05 D-Xylose [cytosol] + 2.94258e-16 D-Xylose [extracellular space] + 0.00030029 D-Xylulose [cytosol] => 0.000394909 ADP C10H12N5O10P2 [cytosol] + CO2 [cytosol] + Coenzyme A [cytosol] + 2.28057e-16 7,8-Dihydrofolate [cytosol] + 2.28057e-16 DTMP C10H13N2O8P [cytosol] + 1.98665 D-Fructose [cytosol] + 1.95497e-13 D-Glucose 1-phosphate [cytosol] + 152.775 Glyceraldehyde 3-phosphate [cytosol] + 0.0217231 GDP C10H12N5O11P2 [cytosol] + 1.67498 L-Glutamate [cytosol] + 6.78856e-13 (R)-Glycerate [cytosol] + 6.32712 H+ [cytosol] + 152.775 Indole [cytosol] + 0.325021 L-Methionine [cytosol] + 1 Nicotinamide adenine dinucleotide - reduced [cytosol] + 2 Ammonium [cytosol] + 2.89254e-16 Phosphate [cytosol] + 4.96692 Diphosphate [cytosol] + 93.7993 Pyruvate [cytosol] + Succinate [cytosol] + 7.94966e-18 L-Tryptophan [cytosol] + 0.317839 Tetradecanoate (n-C14:0) [cytosol] + 1.70348e-14 L-Tyrosine [extracellular space] + 3.84696e-18 Undecaprenyl-diphospho-N-acetylmuramoyl-(N-acetylglucosamine)-L-ala-D-glu-meso-2,6-diaminopimeloyl-D-ala-D-ala [cytosol] + 3.84696e-18 UDP C9H11N2O12P2 [cytosol] + 1.95497e-13 UDPgalactose [cytosol] + 0.0217231 UMP C9H11N2O9P [cytosol] + 4.6149e-12 Uracil [cytosol] + 6.22218 Uridine [cytosol] + 93.7993 L-Valine [cytosol] + 1.09277e-18 L-Valine [extracellular space] + 4.96692 Xanthosine 5'-phosphate [cytosol] + 1.25673 Xanthosine [extracellular space] + 0.000394909 D-Xylulose 5-phosphate [cytosol]. Arginine succinyltransferase (EC 2.3.1.109), encoded by astA [b1747] and astC [b1748] and astE [b1744] and astD [b1746] and astB [b1745] and thyA [b2827] and trpA [b1260] and trpB [b1261] and trpA [b1260] and trpB [b1261] and garR [b3125] and fadL [b2344] and tyrP [b1907] and murG [b0090] and galT [b0758] and upp [b2498] and uraA [b2497] and udk [b2066] and nupG [b2964] and xapB [b2406] and livF [b3454] and livG [b3455] and livM [b3456] and livH [b3457] and livJ [b3460] and brnQ [b0401] and avtA [b3572] and xanP [b3654] and gpt [b0238] and xapB [b2406] and xylA [b3565] and xylA [b3565] and xylB [b3564] and xylF [b3566] and xylG [b3567] and xylH [b3568] and xylE [b4031].
- 1.41194e-14 2-Hydroxy-3-oxopropanoate [cytosol] + 0.415703 2-keto-4-methylthiobutyrate [cytosol] + 259.1 C'-(3-Indolyl)-glycerol 3-phosphate [cytosol] + 7.96942e-15 3-Methyl-2-oxobutanoate [cytosol] + 7.96942e-15 L-Alanine [cytosol] + 0.0447876 ATP C10H12N5O13P3 [cytosol] + 2,3-diketo-5-methylthio-1-phosphopentane [cytosol] + 1.57083e-16 DUMP C9H11N2O8P [cytosol] + 1.599e-12 Alpha-D-Galactose 1-phosphate [cytosol] + 0.377698 D-Glucose [cytosol] + 1.4157 L-Glutamate [cytosol] + 0.0447542 GTP C10H12N5O14P3 [cytosol] + H2O [cytosol] + 11.0903 H+ [extracellular space] + 1.57083e-16 5,10-Methylenetetrahydrofolate [cytosol] + 1.41194e-14 Nicotinamide adenine dinucleotide - reduced [cytosol] + O2 [cytosol] + 0.974706 5-Phospho-alpha-D-ribose 1-diphosphate [cytosol] + 6.17307e-17 L-Serine [cytosol] + 9.80742 Tetradecanoate (n-C14:0) [extracellular space] + 1.14567e-14 L-Tyrosine [cytosol] + 7.14195e-19 UDP-N-acetyl-D-glucosamine [cytosol] + 7.14195e-19 Undecaprenyl-diphospho-N-acetylmuramoyl-L-alanyl-D-glutamyl-meso-2,6-diaminopimeloyl-D-alanyl-D-alanine [cytosol] + 1.599e-12 UDPglucose [cytosol] + 0.244331 Uracil [cytosol] + 1.09684e-14 Uracil [extracellular space] + 2.09756 Uridine [extracellular space] + 0.730375 Xanthine [cytosol] + 0.81473 Xanthosine [cytosol] + 7.71274e-06 D-Xylose [cytosol] + 8.63643e-16 D-Xylose [extracellular space] + 0.0447799 D-Xylulose [cytosol] => 0.0447876 ADP C10H12N5O10P2 [cytosol] + 1.4157 2-Oxoglutarate [cytosol] + 1.57083e-16 7,8-Dihydrofolate [cytosol] + 1.57083e-16 DTMP C10H13N2O8P [cytosol] + Formate [cytosol] + 0.377698 D-Fructose [cytosol] + 1.599e-12 D-Glucose 1-phosphate [cytosol] + 259.1 Glyceraldehyde 3-phosphate [cytosol] + 0.0447542 GDP C10H12N5O11P2 [cytosol] + 1.41194e-14 (R)-Glycerate [cytosol] + 13.1798 H+ [cytosol] + 259.1 Indole [cytosol] + 1.4157 L-Methionine [cytosol] + 1.41194e-14 Nicotinamide adenine dinucleotide [cytosol] + Phosphate [cytosol] + 0.974706 Diphosphate [cytosol] + 7.96942e-15 Pyruvate [cytosol] + 6.17307e-17 L-Tryptophan [cytosol] + 9.80742 Tetradecanoate (n-C14:0) [cytosol] + 1.14567e-14 L-Tyrosine [extracellular space] + 7.14195e-19 Undecaprenyl-diphospho-N-acetylmuramoyl-(N-acetylglucosamine)-L-ala-D-glu-meso-2,6-diaminopimeloyl-D-ala-D-ala [cytosol] + 7.14195e-19 UDP C9H11N2O12P2 [cytosol] + 1.599e-12 UDPgalactose [cytosol] + 0.289085 UMP C9H11N2O9P [cytosol] + 2.05281 Uridine [cytosol] + 7.96941e-15 L-Valine [cytosol] + 1.05939e-20 L-Valine [extracellular space] + 5.03672e-15 Xanthine [extracellular space] + 0.730375 Xanthosine 5'-phosphate [cytosol] + 0.81473 Xanthosine [extracellular space] + 0.0447876 D-Xylulose 5-phosphate [cytosol]. 2,3-diketo-5-methylthio-1-phosphopentane degradation reaction, encoded by thyA [b2827] and trpA [b1260] and trpB [b1261] and trpA [b1260] and trpB [b1261] and garR [b3125] and fadL [b2344] and tyrP [b1907] and murG [b0090] and galT [b0758] and upp [b2498] and uraA [b2497] and udk [b2066] and nupG [b2964] and xapB [b2406] and livF [b3454] and livG [b3455] and livM [b3456] and livH [b3457] and livJ [b3460] and brnQ [b0401] and avtA [b3572] and xanP [b3654] and gpt [b0238] and xapB [b2406] and xylA [b3565] and xylA [b3565] and xylB [b3564] and xylF [b3566] and xylG [b3567] and xylH [b3568] and xylE [b4031].
- 1.81364e-13 2-Hydroxy-3-oxopropanoate [cytosol] + 5.73319 2-keto-4-methylthiobutyrate [cytosol] + 175.507 C'-(3-Indolyl)-glycerol 3-phosphate [cytosol] + 187.599 3-Methyl-2-oxobutanoate [cytosol] + 187.599 L-Alanine [cytosol] + 0.00693726 ATP C10H12N5O13P3 [cytosol] + 2,3-diketo-5-methylthio-1-phosphopentane [cytosol] + 1.57083e-16 DUMP C9H11N2O8P [cytosol] + 4.81487e-13 Alpha-D-Galactose 1-phosphate [cytosol] + 0.344536 D-Glucose [cytosol] + 6.73319 L-Glutamate [cytosol] + 0.597122 GTP C10H12N5O14P3 [cytosol] + 3 H2O [cytosol] + 14.0155 H+ [extracellular space] + 1.57083e-16 5,10-Methylenetetrahydrofolate [cytosol] + 1.81364e-13 Nicotinamide adenine dinucleotide - reduced [cytosol] + 0.394683 5-Phospho-alpha-D-ribose 1-diphosphate [cytosol] + 6.1159e-15 L-Serine [cytosol] + 9.68798 Tetradecanoate (n-C14:0) [extracellular space] + 2.66286e-16 L-Tyrosine [cytosol] + 8.98516e-17 UDP-N-acetyl-D-glucosamine [cytosol] + 8.98516e-17 Undecaprenyl-diphospho-N-acetylmuramoyl-L-alanyl-D-glutamyl-meso-2,6-diaminopimeloyl-D-alanyl-D-alanine [cytosol] + 4.81487e-13 UDPglucose [cytosol] + 0.244331 Uracil [cytosol] + 3.77158e-13 Uracil [extracellular space] + 0.357071 Uridine [cytosol] + 0.240051 Uridine [extracellular space] + 4.2901 Xanthine [extracellular space] + 0.202636 Xanthosine [cytosol] + 3.51159e-05 D-Xylose [cytosol] + 1.46494e-15 D-Xylose [extracellular space] + 0.00690215 D-Xylulose [cytosol] => 0.00693726 ADP C10H12N5O10P2 [cytosol] + 6.73319 2-Oxoglutarate [cytosol] + 1.57083e-16 7,8-Dihydrofolate [cytosol] + 1.57083e-16 DTMP C10H13N2O8P [cytosol] + Formate [cytosol] + 0.344536 D-Fructose [cytosol] + 4.81487e-13 D-Glucose 1-phosphate [cytosol] + 175.507 Glyceraldehyde 3-phosphate [cytosol] + 0.597122 GDP C10H12N5O11P2 [cytosol] + 1.81364e-13 (R)-Glycerate [cytosol] + 20.6196 H+ [cytosol] + 175.507 Indole [cytosol] + 6.73319 L-Methionine [cytosol] + 1.81364e-13 Nicotinamide adenine dinucleotide [cytosol] + Phosphate [cytosol] + 0.394683 Diphosphate [cytosol] + 187.599 Pyruvate [cytosol] + 6.1159e-15 L-Tryptophan [cytosol] + 9.68798 Tetradecanoate (n-C14:0) [cytosol] + 2.66286e-16 L-Tyrosine [extracellular space] + 8.98516e-17 Undecaprenyl-diphospho-N-acetylmuramoyl-(N-acetylglucosamine)-L-ala-D-glu-meso-2,6-diaminopimeloyl-D-ala-D-ala [cytosol] + 8.98516e-17 UDP C9H11N2O12P2 [cytosol] + 4.81487e-13 UDPgalactose [cytosol] + 0.841453 UMP C9H11N2O9P [cytosol] + 187.599 L-Valine [cytosol] + 3.42061e-18 L-Valine [extracellular space] + 4.13975 Xanthine [cytosol] + 0.150352 Xanthosine 5'-phosphate [cytosol] + 0.202636 Xanthosine [extracellular space] + 0.00693726 D-Xylulose 5-phosphate [cytosol]. 2 3 diketo 5 methylthio 1 phosphopentane degradation reaction, encoded by thyA [b2827] and trpA [b1260] and trpB [b1261] and trpA [b1260] and trpB [b1261] and garR [b3125] and fadL [b2344] and tyrP [b1907] and murG [b0090] and galT [b0758] and upp [b2498] and uraA [b2497] and udk [b2066] and nupG [b2964] and xapB [b2406] and livF [b3454] and livG [b3455] and livM [b3456] and livH [b3457] and livJ [b3460] and brnQ [b0401] and avtA [b3572] and xanP [b3654] and gpt [b0238] and xapB [b2406] and xylA [b3565] and xylA [b3565] and xylB [b3564] and xylF [b3566] and xylG [b3567] and xylH [b3568] and xylE [b4031].
- 6.92101e-13 2-Hydroxy-3-oxopropanoate [cytosol] + 2.88658e-15 2-keto-4-methylthiobutyrate [cytosol] + 6.1629 C'-(3-Indolyl)-glycerol 3-phosphate [cytosol] + 1.56753e-13 3-Methyl-2-oxobutanoate [cytosol] + 1.56753e-13 L-Alanine [cytosol] + 2.01737 ATP C10H12N5O13P3 [cytosol] + 1.32034e-16 DUMP C9H11N2O8P [cytosol] + 4.69589e-13 Alpha-D-Galactose 1-phosphate [cytosol] + 3.12246 D-Glucose [cytosol] + L-Glutamine [cytosol] + 0.0774755 GTP C10H12N5O14P3 [cytosol] + H2O [cytosol] + 33.4978 H+ [extracellular space] + Bicarbonate [cytosol] + 1.32034e-16 5,10-Methylenetetrahydrofolate [cytosol] + 6.92101e-13 Nicotinamide adenine dinucleotide - reduced [cytosol] + 0.6709 5-Phospho-alpha-D-ribose 1-diphosphate [cytosol] + 2.78321e-16 L-Serine [cytosol] + 9.54596 Tetradecanoate (n-C14:0) [extracellular space] + 7.86482e-15 L-Tyrosine [cytosol] + 2.86048e-18 UDP-N-acetyl-D-glucosamine [cytosol] + 2.86048e-18 Undecaprenyl-diphospho-N-acetylmuramoyl-L-alanyl-D-glutamyl-meso-2,6-diaminopimeloyl-D-alanyl-D-alanine [cytosol] + 4.69589e-13 UDPglucose [cytosol] + 0.466122 Uracil [cytosol] + 1.14905e-13 Uracil [extracellular space] + 4.87163 Uridine [extracellular space] + 19.8907 Xanthine [extracellular space] + 0.810543 Xanthosine [cytosol] + 5.49316e-05 D-Xylose [cytosol] + 1.49668e-15 D-Xylose [extracellular space] + 0.0173104 D-Xylulose [cytosol] => 2.01737 ADP C10H12N5O10P2 [cytosol] + 2.88658e-15 2-Oxoglutarate [cytosol] + Carbamoyl phosphate [cytosol] + 1.32034e-16 7,8-Dihydrofolate [cytosol] + 1.32034e-16 DTMP C10H13N2O8P [cytosol] + 3.12246 D-Fructose [cytosol] + 4.69589e-13 D-Glucose 1-phosphate [cytosol] + 6.1629 Glyceraldehyde 3-phosphate [cytosol] + 0.0774755 GDP C10H12N5O11P2 [cytosol] + 1 L-Glutamate [cytosol] + 6.92101e-13 (R)-Glycerate [cytosol] + 35.5926 H+ [cytosol] + 6.1629 Indole [cytosol] + 2.88658e-15 L-Methionine [cytosol] + 6.92101e-13 Nicotinamide adenine dinucleotide [cytosol] + Phosphate [cytosol] + 0.6709 Diphosphate [cytosol] + 1.56753e-13 Pyruvate [cytosol] + 2.78321e-16 L-Tryptophan [cytosol] + 9.54596 Tetradecanoate (n-C14:0) [cytosol] + 7.86482e-15 L-Tyrosine [extracellular space] + 2.86048e-18 Undecaprenyl-diphospho-N-acetylmuramoyl-(N-acetylglucosamine)-L-ala-D-glu-meso-2,6-diaminopimeloyl-D-ala-D-ala [cytosol] + 2.86048e-18 UDP C9H11N2O12P2 [cytosol] + 4.69589e-13 UDPgalactose [cytosol] + 0.543597 UMP C9H11N2O9P [cytosol] + 4.79415 Uridine [cytosol] + 1.56752e-13 L-Valine [cytosol] + 1.71468e-18 L-Valine [extracellular space] + 19.6859 Xanthine [cytosol] + 0.204778 Xanthosine 5'-phosphate [cytosol] + 0.810543 Xanthosine [extracellular space] + 0.0173654 D-Xylulose 5-phosphate [cytosol]. Carbamoyl-phosphate synthase (glutamine-hydrolysing) (EC 6.3.5.5), encoded by carA [b0032] and carB [b0033] and thyA [b2827] and trpA [b1260] and trpB [b1261] and trpA [b1260] and trpB [b1261] and garR [b3125] and fadL [b2344] and tyrP [b1907] and murG [b0090] and galT [b0758] and upp [b2498] and uraA [b2497] and udk [b2066] and nupG [b2964] and xapB [b2406] and livF [b3454] and livG [b3455] and livM [b3456] and livH [b3457] and livJ [b3460] and brnQ [b0401] and avtA [b3572] and xanP [b3654] and gpt [b0238] and xapB [b2406] and xylA [b3565] and xylA [b3565] and xylB [b3564] and xylF [b3566] and xylG [b3567] and xylH [b3568] and xylE [b4031].
- N-Acetyl-L-glutamate 5-semialdehyde + H2O => Acetate + L-Glutamate 5-semialdehyde in the cytosol. N-acetylornithine deacetylase, encoded by argE [b3957].
- Flavin adenine dinucleotide oxidized + L-Proline => 1-Pyrroline-5-carboxylate + Flavin adenine dinucleotide reduced + H+ in the cytosol. Proline dehydrogenase (EC 1.5.-.-, 1.5.99.8), encoded by putA [b1014].
- 1-Pyrroline-5-carboxylate + 2 H2O + Nicotinamide adenine dinucleotide => L-Glutamate + H+ + Nicotinamide adenine dinucleotide - reduced in the cytosol. 1-pyrroline-5-carboxylate dehydrogenase (EC 1.2.1.88, 1.5.1.12), encoded by putA [b1014].
- H+ + Ornithine => CO2 + Putrescine in the cytosol. Ornithine Decarboxylase (EC 4.1.1.17), encoded by speC [b2965].
- H2O + Nicotinamide adenine dinucleotide + Succinic semialdehyde => 2 H+ + Nicotinamide adenine dinucleotide - reduced + Succinate in the cytosol. Succinate-semialdehyde dehydrogenase (NAD) (EC 1.2.1.16, 1.2.1.24), no gene assigned.

Genes: proA, proB, trpA, trpB, garR, fadL, udk, livF, livG, livM, livH, livJ, xanP, gpt, xapB, xylA, xylE, gabD, putA, speB, adiA, nrdD, ilvA, thyA, tyrP, murG, galT, upp, uraA, glpF, nupG, brnQ, avtA, xylB, xylF, xylG, xylH, argE, patA, carA, carB, astA, astC, astE, astD, astB, gltP, nadE, nadD, nadC, psd, pssA, potE, nadA, sdhC, sdhD, sdhA, sdhB, lpxA, pyrH, speC